CDP-diacylglycerol biosynthesis II in Streptococcus parasanguinis ATCC 15912
Subsystem of Generated by homology with MetaCyc database (JunGeng/Microbiota-D3), a genome-scale metabolic model of Streptococcus parasanguinis ATCC 15912. It holds 3 reactions and 3 genes.

1. glycerol-3-phosphate dehydrogenase, EC 1.1.1.94
   glycerone phosphate + NADH-P-OR-NOP + H+ → sn-glycerol 3-phosphate + NAD(P)+  (system)
   Genes: HMPREF0833_RS06525

2. 1-acylglycerol-3-phosphate acyltransferase;lysophosphatidate acyltransferase;acyl-[acp]:1-acyl-sn-glycerol-3-phosphate 2-O-acyltransferase;1-acyl-sn-gylcerol-3-phosphate acyl transferase, EC 2.3.1.51
   Acyl-[acyl-carrier protein] + ACYL-SN-GLYCEROL-3P → Acyl carrier protein + 1-acyl-2-hexadecenoyl-sn-glycero-3-phosphate  (system)
   Genes: HMPREF0833_RS00905

3. phosphatidate cytidylyltransferase;CTP:phosphatidate cytidyltransferase;CDP-diacylglycerol synthase, EC 2.7.7.41
   CTP + 1-acyl-2-hexadecenoyl-sn-glycero-3-phosphate + H+ → CDP-DAG + diphosphate  (system)
   Genes: HMPREF0833_RS08780

Genes: HMPREF0833_RS06525, HMPREF0833_RS08780, HMPREF0833_RS00905